Phenylalanine, tyrosine and tryptophan biosynthesis in Methylobacterium populi (strain ATCC BAA-705 / NCIMB 13946 / BJ001)
Subsystem of Path2Models BMID000000140864, a genome-scale metabolic model of Methylobacterium populi (strain ATCC BAA-705 / NCIMB 13946 / BJ001). It holds 32 reactions and 39 genes.
The model assigns no subsystems; reactions are grouped by the KEGG pathway of their KEGG reaction, so a group may be only a fragment of its pathway. Arrows are two-way because the pipeline did not curate directions.

1. L-serine hydro-lyase [adding 1-C-(indol-3-yl)glycerol 3-phosphate; L-tryptophan and glyceraldehyde-3-phosphate-forming] (MNXR5139_i), EC 4.2.1.20
   H2O + D-glyceraldehyde 3-phosphate + L-tryptophan zwitterion <=> L-serine + (1S,2R)-1-C-(indol-3-yl)glycerol 3-phosphate(2-)  (intracellular)
   Genes: trpB or trpA or MetaCyc_GHMI_202_MONOMER or MetaCyc_GHMI_5028_MONOMER
   KEGG R02722

2. (1S,2R)-1-C-(indol-3-yl)glycerol 3-phosphate D-glyceraldehyde-3-phosphate-lyase (MNXR5141_i), EC 4.1.2.8, 4.2.1.20
   indole + D-glyceraldehyde 3-phosphate <=> (1S,2R)-1-C-(indol-3-yl)glycerol 3-phosphate(2-)  (intracellular)
   Genes: trpA or MetaCyc_GHMI_202_MONOMER or MetaCyc_GHMI_5028_MONOMER
   KEGG R02340

3. 1-(2-Carboxyphenylamino)-1-deoxy-D-ribulose-5-phosphate carboxy-lyase(cyclizing) (MNXR3091_i), EC 4.1.1.48
   H(+) + 1-(2-carboxylatophenylamino)-1-deoxy-D-ribulose 5-phosphate(3-) <=> CO(2) + H2O + (1S,2R)-1-C-(indol-3-yl)glycerol 3-phosphate(2-)  (intracellular)
   Genes: trpC or MetaCyc_GHMI_5283_MONOMER
   KEGG R03508

4. prephenate hydro-lyase (decarboxylating; phenylpyruvate-forming) (MNXR4404_i), EC 1.3.1.12, 4.2.1.51, 4.2.1.91
   H(+) + prephenate <=> CO(2) + H2O + keto-phenylpyruvate  (intracellular)
   Genes: MPOP_RS02075 or MetaCyc_GHMI_422_MONOMER
   KEGG R01373

5. L-arogenate hydro-lyase (decarboxylating; L-phenylalanine-forming) (MNXR8552_i), EC 4.2.1.51, 4.2.1.91
   H(+) + L-arogenate(1-) <=> CO(2) + H2O + L-phenylalanine  (intracellular)
   Genes: MPOP_RS02075
   KEGG R00691

6. Prephenate:NAD+ oxidoreductase(decarboxylating) (MNXR4402_i), EC 1.3.1.12, 1.3.1.43, 1.3.1.52
   prephenate + NAD(+) <=> NADH(2-) + CO(2) + 3-(4-hydroxyphenyl)pyruvate  (intracellular)
   Genes: MPOP_RS08240 or MPOP_RS22200 or MetaCyc_GHMI_4556_MONOMER or MetaCyc_GHMI_1689_MONOMER
   KEGG R01728

7. L-tyrosine:2-oxoglutarate aminotransferase (MNXR32524_i), EC 2.6.1.1, 2.6.1.5, 2.6.1.57, 2.6.1.9
   2-oxoglutarate + L-tyrosine zwitterion <=> 3-(4-hydroxyphenyl)pyruvate + L-glutamate  (intracellular)
   Genes: MPOP_RS10140 or hisC
   KEGG R00734

8. Prephenate:NADP+ oxidoreductase(decarboxylating) (MNXR4403_i), EC 1.3.1.13, 1.3.1.43
   CO(2) + 3-(4-hydroxyphenyl)pyruvate + NADPH <=> NADP(+) + prephenate  (intracellular)
   Genes: MPOP_RS08240 or MPOP_RS22200 or MetaCyc_GHMI_4556_MONOMER
   KEGG R01730

9. Shikimate:NADP+ 3-oxidoreductase (MNXR55917_i), EC 1.1.1.25, 1.1.1.282
   H(+) + NADPH + 3-Dehydroshikimate <=> NADP(+) + shikimate  (intracellular)
   Genes: MPOP_RS07465 or MetaCyc_GHMI_1530_MONOMER
   KEGG R02413

10. L-arogenate:NADP+ oxidoreductase (MNXR8606_i), EC 1.3.1.43, 1.3.1.78, 1.3.1.79
   CO(2) + NADPH + L-tyrosine zwitterion <=> NADP(+) + L-arogenate(1-)  (intracellular)
   Genes: MPOP_RS08240
   KEGG R00733

11. L-arogenate:NAD+ oxidoreductase (MNXR7251_i), EC 1.3.1.43, 1.3.1.79
   NADH(2-) + CO(2) + L-tyrosine zwitterion <=> L-arogenate(1-) + NAD(+)  (intracellular)
   Genes: MPOP_RS08240
   KEGG R00732

12. L-phenylalanine:NAD+ oxidoreductase (deaminating) (MNXR7121_i), EC 1.4.1.20, 1.4.1.9
   H2O + NAD(+) + L-phenylalanine <=> H(+) + NADH(2-) + NH4(+) + keto-phenylpyruvate  (intracellular)
   Genes: hisC or MPOP_RS10140
   KEGG R00688

13. shikimate:NAD+ 3-oxidoreductase (MNXR56274_i), EC 1.1.1.-, 1.1.1.25, 1.1.1.282
   H(+) + NADH(2-) + 3-Dehydroshikimate <=> shikimate + NAD(+)  (intracellular)
   Genes: MPOP_RS07465
   KEGG R06847

14. ATP:shikimate 3-phosphotransferase (MNXR4842_i), EC 2.7.1.71
   H(+) + 3-phosphoshikimate + ADP <=> ATP + shikimate  (intracellular)
   Genes: aroB or MetaCyc_GHMI_1631_MONOMER or MetaCyc_GHMI_2108_MONOMER
   KEGG R02412

15. Shikimate:pyrroloquinoline-quinone 3-oxidoreductase (MNXR59365_i), EC 1.1.5.8, 1.1.99.25
   3-Dehydroshikimate + pyrroloquinoline quinol(3-) <=> pyrroloquinoline quinone + shikimate  (intracellular)
   Genes: MPOP_RS07465
   KEGG R02415

16. chorismate pyruvate-lyase (amino-accepting; anthranilate-forming) (MNXR729_i), EC 4.1.3.27
   H(+) + anthranilate + H2O + pyruvate <=> NH4(+) + chorismate(2-)  (intracellular)
   Genes: trpE or MPOP_RS25755
   KEGG R00985

17. 5-O-(1-Carboxyvinyl)-3-phosphoshikimate phosphate-lyase (chorismate-forming) (MNXR1160_i), EC 4.2.3.5
   chorismate(2-) + phosphate <=> 5-O-(1-carboxylatovinyl)-3-phosphonatoshikimate  (intracellular)
   Genes: aroC or MetaCyc_GHMI_3230_MONOMER
   KEGG R01714

18. Phosphoenolpyruvate:3-phosphoshikimate 5-O-(1-carboxyvinyl)-transferase (MNXR4464_i), EC 2.5.1.19
   3-phosphoshikimate + phosphoenolpyruvate <=> 5-O-(1-carboxylatovinyl)-3-phosphonatoshikimate + phosphate  (intracellular)
   Genes: aroA or MetaCyc_GHMI_2129_MONOMER
   KEGG R03460

19. Chorismate pyruvate-lyase (amino-accepting) (MNXR32743_i), EC 4.1.3.27
   H(+) + anthranilate + pyruvate + L-glutamate <=> chorismate(2-) + L-glutamine zwitterion  (intracellular)
   Genes: trpE or MPOP_RS25755 or MetaCyc_GHMI_4441_MONOMER or MetaCyc_GHMI_5281_MONOMER or MetaCyc_GHMI_5279_MONOMER
   KEGG R00986

20. Chorismate pyruvatemutase (MNXR1159_i), EC 5.4.99.5
   chorismate(2-) <=> prephenate  (intracellular)
   Genes: MPOP_RS03150 or MetaCyc_GHMI_643_MONOMER
   KEGG R01715

21. L-Phenylalanine:oxygen oxidoreductase (deaminating) (MNXR10200_i), EC 1.4.3.2
   H2O + dioxygen + L-phenylalanine <=> NH4(+) + keto-phenylpyruvate + hydrogen peroxide  (intracellular)
   Genes: hisC or MPOP_RS10140
   KEGG R00689

22. L-Tyrosine:oxygen oxidoreductase (deaminating) (MNXR14134_i), EC 1.4.3.2
   H(+) + H2O + dioxygen + L-tyrosine zwitterion <=> H(+) + NH4(+) + 3-(4-hydroxyphenyl)pyruvate + hydrogen peroxide  (intracellular)
   Genes: hisC or MPOP_RS10140
   KEGG R00729

23. L-tyrosine:pyruvate aminotransferase (MNXR18726_i), EC 2.6.1.58
   pyruvate + L-tyrosine zwitterion <=> 3-(4-hydroxyphenyl)pyruvate + L-alanine zwitterion  (intracellular)
   Genes: hisC or MPOP_RS10140
   KEGG R09254

24. L-phenylalanine:pyruvate aminotransferase (MNXR8072_i), EC 2.6.1.58
   pyruvate + L-phenylalanine <=> keto-phenylpyruvate + L-alanine zwitterion  (intracellular)
   Genes: hisC or MPOP_RS10140
   KEGG R00692

25. L-Phenylalanine:2-oxoglutarate aminotransferase (MNXR32168_i), EC 2.6.1.1, 2.6.1.24, 2.6.1.42, 2.6.1.5, 2.6.1.57, 2.6.1.58, 2.6.1.60, 2.6.1.7, 2.6.1.9
   2-oxoglutarate + L-phenylalanine <=> keto-phenylpyruvate + L-glutamate  (intracellular)
   Genes: hisC or MPOP_RS10140
   KEGG R00694

26. L-serine hydro-lyase (adding indole; L-tryptophan-forming) (MNXR5140_i), EC 4.2.1.122, 4.2.1.20
   H2O + L-tryptophan zwitterion <=> indole + L-serine  (intracellular)
   Genes: trpB or trpA or MetaCyc_GHMI_202_MONOMER or MetaCyc_GHMI_5028_MONOMER
   KEGG R00674

27. Phosphoenolpyruvate:D-erythrose-4-phosphate C-(1-carboxyvinyl)transferase (phosphate hydrolysing, 2-carboxy-2-oxoethyl-forming) (MNXR1486_i), EC 2.5.1.54, 4.1.2.15
   H2O + D-erythrose 4-phosphate(2-) + phosphoenolpyruvate <=> 7-phospho-2-dehydro-3-deoxy-D-arabino-heptonate + phosphate  (intracellular)
   Genes: MPOP_RS09740 or MetaCyc_GHMI_1994_MONOMER
   KEGG R01826

28. 2-Dehydro-3-deoxy-D-arabino-heptonate 7-phosphate phosphate-lyase (cyclyzing) (MNXR1594_i), EC 4.2.3.4, 4.6.1.3
   (-)-3-dehydroquinate + phosphate <=> 7-phospho-2-dehydro-3-deoxy-D-arabino-heptonate  (intracellular)
   Genes: aroB or MetaCyc_GHMI_1631_MONOMER
   KEGG R03083

29. N-(5-Phospho-D-ribosyl)anthranilate:pyrophosphate phosphoribosyl-transferase (MNXR55047_i), EC 2.4.2.18
   anthranilate + 5-phosphoribosyl diphosphate <=> diphosphate(3-) + N-(5-phosphonato-beta-D-ribosyl)anthranilate  (intracellular)
   Genes: trpD or MetaCyc_GHMI_5282_MONOMER
   KEGG R01073

30. N-(5-Phospho-beta-D-ribosyl)anthranilate ketol-isomerase (MNXR4422_i), EC 5.3.1.24
   N-(5-phosphonato-beta-D-ribosyl)anthranilate <=> 1-(2-carboxylatophenylamino)-1-deoxy-D-ribulose 5-phosphate(3-)  (intracellular)
   Genes: MPOP_RS00990 or MetaCyc_GHMI_203_MONOMER
   KEGG R03509

31. 3-Dehydroquinate hydro-lyase (MNXR55233_i), EC 4.2.1.10
   H2O + 3-Dehydroshikimate <=> (-)-3-dehydroquinate  (intracellular)
   Genes: aroQ or MetaCyc_GHMI_1056_MONOMER
   KEGG R03084

32. 3-dehydroshikimate hydro-lyase (MNXR55234_i), EC 4.2.1.118
   3-Dehydroshikimate <=> H2O + 3,4-dihydroxybenzoate  (intracellular)
   Genes: MPOP_RS19900
   KEGG R01627

Genes: trpB, trpA, MetaCyc_GHMI_202_MONOMER, MetaCyc_GHMI_5028_MONOMER, MPOP_RS10140, hisC, MPOP_RS09740, MetaCyc_GHMI_1994_MONOMER, aroC, MetaCyc_GHMI_3230_MONOMER, trpC, MetaCyc_GHMI_5283_MONOMER, MPOP_RS00990, MetaCyc_GHMI_203_MONOMER, trpD, MetaCyc_GHMI_5282_MONOMER, trpE, MPOP_RS25755, MetaCyc_GHMI_4441_MONOMER, MetaCyc_GHMI_5281_MONOMER, MetaCyc_GHMI_5279_MONOMER, MPOP_RS03150, MetaCyc_GHMI_643_MONOMER, MPOP_RS02075, MetaCyc_GHMI_422_MONOMER, MPOP_RS08240, MPOP_RS22200, MetaCyc_GHMI_4556_MONOMER, MetaCyc_GHMI_1689_MONOMER, aroA, MetaCyc_GHMI_2129_MONOMER, aroB, MetaCyc_GHMI_1631_MONOMER, MetaCyc_GHMI_2108_MONOMER, MPOP_RS07465, MetaCyc_GHMI_1530_MONOMER, aroQ, MetaCyc_GHMI_1056_MONOMER, MPOP_RS19900